One subsystem of EMBL GEMs Schlesneria paludicola DSM 18645, a genome-scale metabolic model of Schlesneria paludicola DSM 18645: 115 reactions and 47 genes.
The model file names no subsystems; reactions are grouped by the subsystem or pathway that their identifiers have in BiGG, VMH, KEGG or MetaCyc, so a group may be only a fragment of its pathway.

1. 3-oxoacyl-[acyl-carrier-protein] reductase (n-C4:0), EC 1.1.1.100
   Acetoacetyl-ACP + H+ + NADPH ⇌ (3R)-3-Hydroxyacyl-[acyl-carrier protein] + NADP+  (cytosol)
   Genes: WP_010581780.1 or WP_010583059.1 or WP_010583491.1 or WP_010587391.1

2. 3-hydroxyacyl-[acyl-carrier-protein] dehydratase (n-C4:0), EC 4.2.1.58
   (3R)-3-Hydroxyacyl-[acyl-carrier protein] → But-2-enoyl-[acyl-carrier protein] + H2O  (cytosol)
   Genes: WP_010587390.1 or WP_010588356.1

3. Enoyl-[acyl-carrier-protein] reductase (NADH) (n-C4:0), EC 2.3.1.-
   But-2-enoyl-[acyl-carrier protein] + H+ + NADH → Butyryl-ACP (n-C4:0ACP) + NAD+  (cytosol)
   Genes: WP_010587548.1 or WP_029246684.1

4. 3-oxoacyl-[acyl-carrier-protein] synthase (n-C6:0), EC 2.3.1.86
   Butyryl-ACP (n-C4:0ACP) + H+ + Malonyl-[acyl-carrier protein] → 3-Oxohexanoyl-[acyl-carrier protein] + Acyl carrier protein + CO2  (cytosol)
   Genes: WP_010585222.1 or WP_010586911.1

5. 3-oxoacyl-[acyl-carrier-protein] reductase (n-C6:0), EC 2.3.1.86
   3-Oxohexanoyl-[acyl-carrier protein] + H+ + NADPH ⇌ (R)-3-Hydroxyhexanoyl-[acyl-carrier protein] + NADP+  (cytosol)
   Genes: WP_010581780.1 or WP_010583059.1 or WP_010583491.1 or WP_010587391.1

6. 3-hydroxyacyl-[acyl-carrier-protein] dehydratase (n-C6:0), EC 4.2.1.59
   (R)-3-Hydroxyhexanoyl-[acyl-carrier protein] → H2O + Trans-Hex-2-enoyl-[acyl-carrier protein]  (cytosol)
   Genes: WP_010587390.1 or WP_010588356.1

7. Enoyl-[acyl-carrier-protein] reductase (NADH) (n-C6:0), EC 2.3.1.-
   H+ + NADH + Trans-Hex-2-enoyl-[acyl-carrier protein] → Hexanoyl-ACP (n-C6:0ACP) + NAD+  (cytosol)
   Genes: WP_010587548.1 or WP_029246684.1

8. 3-oxoacyl-[acyl-carrier-protein] synthase (n-C8:0), EC 2.3.1.86
   H+ + Hexanoyl-ACP (n-C6:0ACP) + Malonyl-[acyl-carrier protein] → 3-Oxooctanoyl-[acyl-carrier protein] + Acyl carrier protein + CO2  (cytosol)
   Genes: WP_010585222.1 or WP_010586911.1

9. 3-oxoacyl-[acyl-carrier-protein] reductase (n-C8:0), EC 2.3.1.86
   3-Oxooctanoyl-[acyl-carrier protein] + H+ + NADPH ⇌ (R)-3-Hydroxyoctanoyl-[acyl-carrier protein] + NADP+  (cytosol)
   Genes: WP_010581780.1 or WP_010583059.1 or WP_010583491.1 or WP_010587391.1

10. 3-hydroxyacyl-[acyl-carrier-protein] dehydratase (n-C8:0), EC 4.2.1.59
   (R)-3-Hydroxyoctanoyl-[acyl-carrier protein] → H2O + Trans-Oct-2-enoyl-[acyl-carrier protein]  (cytosol)
   Genes: WP_010587390.1 or WP_010588356.1

11. Enoyl-[acyl-carrier-protein] reductase (NADH) (n-C8:0), EC 2.3.1.-
   H+ + NADH + Trans-Oct-2-enoyl-[acyl-carrier protein] → NAD+ + Octanoyl-ACP (n-C8:0ACP)  (cytosol)
   Genes: WP_010587548.1 or WP_029246684.1

12. 3-oxoacyl-[acyl-carrier-protein] synthase (n-C10:0), EC 2.3.1.86
   H+ + Malonyl-[acyl-carrier protein] + Octanoyl-ACP (n-C8:0ACP) → 3-Oxodecanoyl-[acyl-carrier protein] + Acyl carrier protein + CO2  (cytosol)
   Genes: WP_010585222.1 or WP_010586911.1

13. 3-oxoacyl-[acyl-carrier-protein] reductase (n-C10:0), EC 2.3.1.86
   3-Oxodecanoyl-[acyl-carrier protein] + H+ + NADPH ⇌ (R)-3-Hydroxydecanoyl-[acyl-carrier protein] + NADP+  (cytosol)
   Genes: WP_010581780.1 or WP_010583059.1 or WP_010583491.1 or WP_010587391.1

14. 3-hydroxyacyl-[acyl-carrier-protein] dehydratase (n-C10:0), EC 4.2.1.59
   (R)-3-Hydroxydecanoyl-[acyl-carrier protein] → H2O + Trans-Dec-2-enoyl-[acyl-carrier protein]  (cytosol)
   Genes: WP_010587390.1 or WP_010588356.1

15. Enoyl-[acyl-carrier-protein] reductase (NADH) (n-C10:0), EC 2.3.1.-
   H+ + NADH + Trans-Dec-2-enoyl-[acyl-carrier protein] → Decanoyl-ACP (n-C10:0ACP) + NAD+  (cytosol)
   Genes: WP_010587548.1 or WP_029246684.1

16. 3-oxoacyl-[acyl-carrier-protein] synthase (n-C12:0), EC 2.3.1.86
   Decanoyl-ACP (n-C10:0ACP) + H+ + Malonyl-[acyl-carrier protein] → 3-Oxododecanoyl-[acyl-carrier protein] + Acyl carrier protein + CO2  (cytosol)
   Genes: WP_010585222.1 or WP_010586911.1

17. 3-oxoacyl-[acyl-carrier-protein] reductase (n-C12:0), EC 2.3.1.86
   3-Oxododecanoyl-[acyl-carrier protein] + H+ + NADPH ⇌ (R)-3-Hydroxydodecanoyl-[acyl-carrier protein] + NADP+  (cytosol)
   Genes: WP_010581780.1 or WP_010583059.1 or WP_010583491.1 or WP_010587391.1

18. 3-hydroxyacyl-[acyl-carrier-protein] dehydratase (n-C12:0), EC 4.2.1.59
   (R)-3-Hydroxydodecanoyl-[acyl-carrier protein] → H2O + Trans-Dodec-2-enoyl-[acyl-carrier protein]  (cytosol)
   Genes: WP_010587390.1 or WP_010588356.1

19. Enoyl-[acyl-carrier-protein] reductase (NADH) (n-C12:0), EC 2.3.1.-
   H+ + NADH + Trans-Dodec-2-enoyl-[acyl-carrier protein] → Dodecanoyl-ACP (n-C12:0ACP) + NAD+  (cytosol)
   Genes: WP_010587548.1 or WP_029246684.1

20. 3-oxoacyl-[acyl-carrier-protein] synthase (n-C14:0), EC 2.3.1.86
   Dodecanoyl-ACP (n-C12:0ACP) + H+ + Malonyl-[acyl-carrier protein] → 3-Oxotetradecanoyl-[acyl-carrier protein] + Acyl carrier protein + CO2  (cytosol)
   Genes: WP_010585222.1 or WP_010586911.1

21. 3-oxoacyl-[acyl-carrier-protein] reductase (n-C14:0), EC 2.3.1.86
   3-Oxotetradecanoyl-[acyl-carrier protein] + H+ + NADPH ⇌ (R)-3-Hydroxytetradecanoyl-[acyl-carrier protein] + NADP+  (cytosol)
   Genes: WP_010581780.1 or WP_010583059.1 or WP_010583491.1 or WP_010587391.1

22. 3-hydroxyacyl-[acyl-carrier-protein] dehydratase (n-C14:0), EC 4.2.1.59
   (R)-3-Hydroxytetradecanoyl-[acyl-carrier protein] → H2O + Trans-Tetradec-2-enoyl-[acyl-carrier protein]  (cytosol)
   Genes: WP_010587390.1 or WP_010588356.1

23. Enoyl-[acyl-carrier-protein] reductase (NADH) (n-C14:0), EC 2.3.1.-
   H+ + NADH + Trans-Tetradec-2-enoyl-[acyl-carrier protein] → Myristoyl-ACP (n-C14:0ACP) + NAD+  (cytosol)
   Genes: WP_010587548.1 or WP_029246684.1

24. 3-oxoacyl-[acyl-carrier-protein] synthase (n-C16:0), EC 2.3.1.86
   H+ + Malonyl-[acyl-carrier protein] + Myristoyl-ACP (n-C14:0ACP) → 3-Oxohexadecanoyl-[acyl-carrier protein] + Acyl carrier protein + CO2  (cytosol)
   Genes: WP_010585222.1 or WP_010586911.1

25. 3-oxoacyl-[acyl-carrier-protein] reductase (n-C16:0), EC 2.3.1.86
   3-Oxohexadecanoyl-[acyl-carrier protein] + H+ + NADPH ⇌ R-3-hydroxypalmitoyl-[acyl-carrier protein] + NADP+  (cytosol)
   Genes: WP_010581780.1 or WP_010583059.1 or WP_010583491.1 or WP_010587391.1

26. 3-hydroxyacyl-[acyl-carrier-protein] dehydratase (n-C16:0), EC 4.2.1.59
   R-3-hydroxypalmitoyl-[acyl-carrier protein] → H2O + Trans-Hexadec-2-enoyl-[acyl-carrier protein]  (cytosol)
   Genes: WP_010587390.1 or WP_010588356.1

27. Enoyl-[acyl-carrier-protein] reductase (NADH) (n-C16:0), EC 1.3.1.9
   H+ + NADH + Trans-Hexadec-2-enoyl-[acyl-carrier protein] → NAD+ + Palmitoyl-ACP (n-C16:0ACP)  (cytosol)
   Genes: WP_010587548.1 or WP_029246684.1

28. 3-oxoacyl-[acyl-carrier-protein] synthase (n-C18:0), EC 2.3.1.41
   H+ + Malonyl-[acyl-carrier protein] + Palmitoyl-ACP (n-C16:0ACP) → 3-Oxooctadecanoyl-[acyl-carrier protein] + Acyl carrier protein + CO2  (cytosol)
   Genes: WP_010585222.1 or WP_010586911.1

29. 3-oxoacyl-[acyl-carrier-protein] reductase (n-C18:0), EC 1.1.1.100
   3-Oxooctadecanoyl-[acyl-carrier protein] + H+ + NADPH ⇌ (R)-3-Hydroxyoctadecanoyl-[acyl-carrier protein] + NADP+  (cytosol)
   Genes: WP_010581780.1 or WP_010583059.1 or WP_010583491.1 or WP_010587391.1

30. 3-hydroxyacyl-[acyl-carrier-protein] dehydratase (n-C18:0), EC 4.2.1.61
   (R)-3-Hydroxyoctadecanoyl-[acyl-carrier protein] → H2O + Trans-octadec-2-enoyl-[acyl-carrier protein]  (cytosol)
   Genes: WP_010587390.1 or WP_010588356.1

31. Enoyl-[acyl-carrier-protein] reductase (NADH) (n-C18:0), EC 1.3.1.9
   H+ + NADH + Trans-octadec-2-enoyl-[acyl-carrier protein] → NAD+ + Octadecanoyl-ACP (n-C18:0ACP)  (cytosol)
   Genes: WP_010587548.1 or WP_029246684.1

32. Enoyl-[acyl-carrier-protein] reductase (NADPH) (n-C18:0), EC 1.3.1.10
   H+ + NADPH + Trans-octadec-2-enoyl-[acyl-carrier protein] → NADP+ + Octadecanoyl-ACP (n-C18:0ACP)  (cytosol)
   Genes: WP_029246684.1

33. Acyl-[acyl-carrier-protein] synthetase (n-C14:0), EC 6.2.1.20
   Acyl carrier protein + ATP + Tetradecanoate (n-C14:0) → AMP + Myristoyl-ACP (n-C14:0ACP) + Diphosphate  (cytosol)
   Genes: WP_010585157.1 or WP_029247031.1 or (WP_010587392.1 and WP_029247031.1)

34. Acyl-[acyl-carrier-protein] synthetase  (n-C14:1), EC 6.2.1.20
   Acyl carrier protein + ATP + Tetradecenoate (n-C14:1) → AMP + Diphosphate + Cis-tetradec-7-enoyl-[acyl-carrier protein] (n-C14:1)  (cytosol)
   Genes: WP_010585157.1 or WP_029247031.1 or (WP_010587392.1 and WP_029247031.1)

35. 3-oxoacyl-[acyl-carrier-protein] synthase (n-C16:1), EC 2.3.1.41
   H+ + Malonyl-[acyl-carrier protein] + Cis-tetradec-7-enoyl-[acyl-carrier protein] (n-C14:1) → 3-oxo-cis-palm-9-eoyl-[acyl-carrier protein] + Acyl carrier protein + CO2  (cytosol)
   Genes: WP_010585222.1 or WP_010586911.1

36. 3-oxoacyl-[acyl-carrier-protein] reductase (n-C16:1), EC 1.1.1.100
   3-oxo-cis-palm-9-eoyl-[acyl-carrier protein] + H+ + NADPH → (R)-3-hydroxy-cis-palm-9-eoyl-[acyl-carrier protein] + NADP+  (cytosol)
   Genes: WP_010581780.1 or WP_010583059.1 or WP_010583491.1 or WP_010587391.1

37. 3-hydroxyacyl-[acyl-carrier-protein] dehydratase (n-C16:1), EC 4.2.1.61
   (R)-3-hydroxy-cis-palm-9-eoyl-[acyl-carrier protein] → H2O + Trans-3-cis-9-palmitoleoyl-[acyl-carrier protein]  (cytosol)
   Genes: WP_010587390.1 or WP_010588356.1

38. Enoyl-[acyl-carrier-protein] reductase (NADH) (n-C16:1), EC 1.3.1.9
   H+ + NADH + Trans-3-cis-9-palmitoleoyl-[acyl-carrier protein] → Cis-hexadec-9-enoyl-[acyl-carrier protein] (n-C16:1) + NAD+  (cytosol)
   Genes: WP_010587548.1 or WP_029246684.1

39. 3-oxoacyl-[acyl-carrier-protein] synthase (n-C18:1), EC 2.3.1.179
   H+ + Cis-hexadec-9-enoyl-[acyl-carrier protein] (n-C16:1) + Malonyl-[acyl-carrier protein] → 3-oxo-cis-vacc-11-enoyl-[acyl-carrier protein] + Acyl carrier protein + CO2  (cytosol)
   Genes: WP_010585222.1 or WP_010586911.1

40. 3-oxoacyl-[acyl-carrier-protein] reductase (n-C18:1), EC 1.1.1.100
   3-oxo-cis-vacc-11-enoyl-[acyl-carrier protein] + H+ + NADPH → (R)-3-hydroxy-cis-vacc-11-enoyl-[acyl-carrier protein] + NADP+  (cytosol)
   Genes: WP_010581780.1 or WP_010583059.1 or WP_010583491.1 or WP_010587391.1

41. 3-hydroxyacyl-[acyl-carrier-protein] dehydratase (n-C18:1), EC 4.2.1.61
   (R)-3-hydroxy-cis-vacc-11-enoyl-[acyl-carrier protein] → H2O + Trans-3-cis-11-vacceoyl-[acyl-carrier protein]  (cytosol)
   Genes: WP_010587390.1 or WP_010588356.1

42. Enoyl-[acyl-carrier-protein] reductase (NADH) (n-C18:1), EC 1.3.1.9
   H+ + NADH + Trans-3-cis-11-vacceoyl-[acyl-carrier protein] → NAD+ + Cis-octadec-11-enoyl-[acyl-carrier protein] (n-C18:1)  (cytosol)
   Genes: WP_010587548.1 or WP_029246684.1

43. Enoyl-[acyl-carrier-protein] reductase (NADPH) (n-C18:1), EC 1.3.1.10
   H+ + NADPH + Trans-3-cis-11-vacceoyl-[acyl-carrier protein] → NADP+ + Cis-octadec-11-enoyl-[acyl-carrier protein] (n-C18:1)  (cytosol)
   Genes: WP_029246684.1

44. Acyl-[acyl-carrier-protein] synthetase  (n-C16:0), EC 6.2.1.20
   Acyl carrier protein + ATP + Hexadecanoate (n-C16:0) → AMP + Palmitoyl-ACP (n-C16:0ACP) + Diphosphate  (cytosol)
   Genes: WP_010585157.1 or WP_029247031.1 or (WP_010587392.1 and WP_029247031.1)

45. Acyl-[acyl-carrier-protein] synthetase  (n-C16:1)
   Acyl carrier protein + ATP + Hexadecenoate (n-C16:1) → AMP + Cis-hexadec-9-enoyl-[acyl-carrier protein] (n-C16:1) + Diphosphate  (cytosol)
   Genes: WP_010585157.1 or WP_029247031.1 or (WP_010587392.1 and WP_029247031.1)

46. Acyl-[acyl-carrier-protein] synthetase  (n-C18:1)
   Acyl carrier protein + ATP + Octadecenoate (n-C18:1) → AMP + Cis-octadec-11-enoyl-[acyl-carrier protein] (n-C18:1) + Diphosphate  (cytosol)
   Genes: WP_010585157.1 or WP_029247031.1 or (WP_010587392.1 and WP_029247031.1)

47. Acyl-[acyl-carrier-protein] synthetase  (n-C18:0), EC 6.2.1.20
   Acyl carrier protein + ATP + Octadecanoate (n-C18:0) → AMP + Octadecanoyl-ACP (n-C18:0ACP) + Diphosphate  (cytosol)
   Genes: WP_010585157.1 or (WP_010587392.1 and WP_029247031.1)

48. Acyl-[acyl-carrier-protein] synthetase  (n-C12:0), EC 6.2.1.
   Acyl carrier protein + ATP + Dodecanoate (n-C12:0) → AMP + Dodecanoyl-ACP (n-C12:0ACP) + Diphosphate  (cytosol)
   Genes: WP_010585157.1 or (WP_010587392.1 and WP_029247031.1)

49. Acyl-[acyl-carrier-protein] synthetase  (n-C10:0), EC 6.2.1.20
   Acyl carrier protein + ATP + Decanoate (n-C10:0) → AMP + Decanoyl-ACP (n-C10:0ACP) + Diphosphate  (cytosol)
   Genes: WP_010585157.1 or (WP_010587392.1 and WP_029247031.1)

50. Acyl-[acyl-carrier-protein] synthetase  (n-C8:0), EC 6.2.1.
   Acyl carrier protein + ATP + Octanoate (n-C8:0) → AMP + Octanoyl-ACP (n-C8:0ACP) + Diphosphate  (cytosol)
   Genes: WP_010585157.1 or (WP_010587392.1 and WP_029247031.1)

51. Fatty-acyl-ACP hydrolase, EC 3.1.2.21
   H2O + Octanoyl-ACP (n-C8:0ACP) → Acyl carrier protein + H+ + Octanoate (n-C8:0)  (cytosol)

52. Enoyl-[acyl-carrier-protein] reductase (NADPH) (n-C16:1), EC 1.3.1.10
   H+ + NADPH + Trans-3-cis-9-palmitoleoyl-[acyl-carrier protein] → Cis-hexadec-9-enoyl-[acyl-carrier protein] (n-C16:1) + NADP+  (cytosol)
   Genes: WP_029246684.1

53. Enoyl-[acyl-carrier-protein] reductase (NADPH) (n-C16:0), EC 1.3.1.10
   H+ + NADPH + Trans-Hexadec-2-enoyl-[acyl-carrier protein] → NADP+ + Palmitoyl-ACP (n-C16:0ACP)  (cytosol)
   Genes: WP_029246684.1

54. Enoyl-[acyl-carrier-protein] reductase (NADPH) (n-C14:0), EC 2.3.1.86
   H+ + NADPH + Trans-Tetradec-2-enoyl-[acyl-carrier protein] → Myristoyl-ACP (n-C14:0ACP) + NADP+  (cytosol)
   Genes: WP_029246684.1

55. Enoyl-[acyl-carrier-protein] reductase (NADPH) (n-C12:0), EC 2.3.1.86
   H+ + NADPH + Trans-Dodec-2-enoyl-[acyl-carrier protein] → Dodecanoyl-ACP (n-C12:0ACP) + NADP+  (cytosol)
   Genes: WP_029246684.1

56. Enoyl-[acyl-carrier-protein] reductase (NADPH) (n-C10:0), EC 2.3.1.86
   H+ + NADPH + Trans-Dec-2-enoyl-[acyl-carrier protein] → Decanoyl-ACP (n-C10:0ACP) + NADP+  (cytosol)
   Genes: WP_029246684.1

57. Trans-2-decenoyl-ACP isomerase
   Trans-Dec-2-enoyl-[acyl-carrier protein] ⇌ Cis-dec-3-enoyl-[acyl-carrier protein] (n-C10:1)  (cytosol)
   Genes: WP_010587390.1

58. 3-oxoacyl-[acyl-carrier-protein] synthase (n-C12:1), EC 2.3.1.41
   Cis-dec-3-enoyl-[acyl-carrier protein] (n-C10:1) + H+ + Malonyl-[acyl-carrier protein] → 3-oxo-cis-dodec-5-enoyl-[acyl-carrier protein] + Acyl carrier protein + CO2  (cytosol)
   Genes: WP_010585222.1 or WP_010586911.1

59. 3-oxoacyl-[acyl-carrier-protein] reductase (n-C12:1), EC 1.1.1.100
   3-oxo-cis-dodec-5-enoyl-[acyl-carrier protein] + H+ + NADPH → (R)-3-hydroxy-cis-dodec-5-enoyl-[acyl-carrier protein] + NADP+  (cytosol)
   Genes: WP_010581780.1 or WP_010583059.1 or WP_010583491.1 or WP_010587391.1

60. 3-hydroxyacyl-[acyl-carrier-protein] dehydratase (n-C12:1), EC 4.2.1.61
   (R)-3-hydroxy-cis-dodec-5-enoyl-[acyl-carrier protein] → H2O + Trans-3-cis-5-dodecenoyl-[acyl-carrier protein]  (cytosol)
   Genes: WP_010587390.1 or WP_010588356.1

61. Enoyl-[acyl-carrier-protein] reductase (NADH) (n-C12:1), EC 1.3.1.9
   H+ + NADH + Trans-3-cis-5-dodecenoyl-[acyl-carrier protein] → Cis-dodec-5-enoyl-[acyl-carrier protein] (n-C12:1) + NAD+  (cytosol)
   Genes: WP_010587548.1 or WP_029246684.1

62. 3-oxoacyl-[acyl-carrier-protein] synthase (n-C14:1), EC 2.3.1.41
   Cis-dodec-5-enoyl-[acyl-carrier protein] (n-C12:1) + H+ + Malonyl-[acyl-carrier protein] → 3-oxo-cis-myristol-7-eoyl-[acyl-carrier protein] + Acyl carrier protein + CO2  (cytosol)
   Genes: WP_010585222.1 or WP_010586911.1

63. 3-oxoacyl-[acyl-carrier-protein] reductase (n-C14:1), EC 1.1.1.100
   3-oxo-cis-myristol-7-eoyl-[acyl-carrier protein] + H+ + NADPH → (R)-3-hydroxy-cis-myristol-7-eoyl-[acyl-carrier protein] + NADP+  (cytosol)
   Genes: WP_010581780.1 or WP_010583059.1 or WP_010583491.1 or WP_010587391.1

64. 3-hydroxyacyl-[acyl-carrier-protein] dehydratase (n-C14:1), EC 4.2.1.61
   (R)-3-hydroxy-cis-myristol-7-eoyl-[acyl-carrier protein] → H2O + Trans-3-cis-7-myristoleoyl-[acyl-carrier protein]  (cytosol)
   Genes: WP_010587390.1 or WP_010588356.1

65. Enoyl-[acyl-carrier-protein] reductase (NADH) (n-C14:1), EC 1.3.1.9
   H+ + NADH + Trans-3-cis-7-myristoleoyl-[acyl-carrier protein] → NAD+ + Cis-tetradec-7-enoyl-[acyl-carrier protein] (n-C14:1)  (cytosol)
   Genes: WP_010587548.1 or WP_029246684.1

66. Enoyl-[acyl-carrier-protein] reductase (NADPH) (n-C14:1), EC 1.3.1.10
   H+ + NADPH + Trans-3-cis-7-myristoleoyl-[acyl-carrier protein] → NADP+ + Cis-tetradec-7-enoyl-[acyl-carrier protein] (n-C14:1)  (cytosol)
   Genes: WP_029246684.1

67. Enoyl-[acyl-carrier-protein] reductase (NADPH) (n-C12:1), EC 1.3.1.10
   H+ + NADPH + Trans-3-cis-5-dodecenoyl-[acyl-carrier protein] → Cis-dodec-5-enoyl-[acyl-carrier protein] (n-C12:1) + NADP+  (cytosol)
   Genes: WP_029246684.1

68. Enoyl-[acyl-carrier-protein] reductase (NADPH) (n-C8:0), EC 2.3.1.86
   H+ + NADPH + Trans-Oct-2-enoyl-[acyl-carrier protein] → NADP+ + Octanoyl-ACP (n-C8:0ACP)  (cytosol)
   Genes: WP_029246684.1

69. Enoyl-[acyl-carrier-protein] reductase (NADPH) (n-C6:0), EC 2.3.1.86
   H+ + NADPH + Trans-Hex-2-enoyl-[acyl-carrier protein] → Hexanoyl-ACP (n-C6:0ACP) + NADP+  (cytosol)
   Genes: WP_029246684.1

70. Enoyl-[acyl-carrier-protein] reductase (NADPH) (n-C4:0), EC 2.3.1.86
   But-2-enoyl-[acyl-carrier protein] + H+ + NADPH → Butyryl-ACP (n-C4:0ACP) + NADP+  (cytosol)
   Genes: WP_029246684.1

71. D-alanine-D-alanine ligase (reversible), EC 6.3.2.4
   2 D-Alanine + ATP ⇌ ADP + D-Alanyl-D-alanine + H+ + Phosphate  (cytosol)
   Genes: WP_010587656.1

72. UDP-N-acetylmuramoyl-L-alanyl-D-glutamyl-meso-2,6-diaminopimeloyl-D-alanyl-D-alanine synthetase, EC 6.3.2.10
   D-Alanyl-D-alanine + ATP + UDP-N-acetylmuramoyl-L-alanyl-D-gamma-glutamyl-meso-2,6-diaminopimelate → ADP + H+ + Phosphate + UDP-N-acetylmuramoyl-L-alanyl-D-glutamyl-meso-2,6-diaminopimeloyl-D-alanyl-D-alanine  (cytosol)
   Genes: WP_010582641.1

73. Phospho-N-acetylmuramoyl-pentapeptide-transferase (meso-2,6-diaminopimelate), EC 2.7.8.13
   Undecaprenyl phosphate + UDP-N-acetylmuramoyl-L-alanyl-D-glutamyl-meso-2,6-diaminopimeloyl-D-alanyl-D-alanine → Undecaprenyl-diphospho-N-acetylmuramoyl-L-alanyl-D-glutamyl-meso-2,6-diaminopimeloyl-D-alanyl-D-alanine + UMP  (cytosol)
   Genes: WP_010584894.1

74. UDP-N-acetylglucosamine-N-acetylmuramyl-(pentapeptide)pyrophosphoryl-undecaprenol N-acetylglucosamine transferase, EC 2.4.1.227
   UDP-N-acetyl-D-glucosamine + Undecaprenyl-diphospho-N-acetylmuramoyl-L-alanyl-D-glutamyl-meso-2,6-diaminopimeloyl-D-alanyl-D-alanine → H+ + Undecaprenyl-diphospho-N-acetylmuramoyl-(N-acetylglucosamine)-L-ala-D-glu-meso-2,6-diaminopimeloyl-D-ala-D-ala + UDP  (cytosol)
   Genes: WP_010584394.1

75. Fatty-acid-CoA ligase (decanoate transport via vectoral Co-A coupling)
   ATP [cytosol] + CoA [cytosol] + Decanoate (n-C10:0) [periplasm] + H+ [periplasm] → AMP [cytosol] + Decanoyl-CoA (n-C10:0CoA) [cytosol] + H+ [cytosol] + Diphosphate [cytosol]
   Genes: WP_010581629.1 or WP_010585054.1 or WP_010587052.1 or WP_083842865.1

76. Fatty-acid-CoA thioesterase (decanoate), EC 3.1.2.2
   Decanoyl-CoA (n-C10:0CoA) + H2O → CoA + Decanoate (n-C10:0) + H+  (cytosol)

77. Fatty-acid-CoA ligase (dodecanoate transport via vectoral Co-A coupling)
   ATP [cytosol] + CoA [cytosol] + Dodecanoate (n-C12:0) [periplasm] + H+ [periplasm] → AMP [cytosol] + Dodecanoyl-CoA (n-C12:0CoA) [cytosol] + H+ [cytosol] + Diphosphate [cytosol]
   Genes: WP_010581629.1 or WP_010585054.1 or WP_010587052.1 or WP_083842865.1

78. Fatty-acid-CoA thioesterase (dodecanoate), EC 3.1.2.2
   Dodecanoyl-CoA (n-C12:0CoA) + H2O → CoA + Dodecanoate (n-C12:0) + H+  (cytosol)

79. Fatty-acid-CoA ligase (tetradecanoate transport via vectoral Co-A coupling)
   ATP [cytosol] + CoA [cytosol] + H+ [periplasm] + Tetradecanoate (n-C14:0) [periplasm] → AMP [cytosol] + H+ [cytosol] + Diphosphate [cytosol] + Tetradecanoyl-CoA (n-C14:0CoA) [cytosol]
   Genes: WP_010581629.1 or WP_010585054.1 or WP_010587052.1 or WP_083842865.1

80. Fatty-acid-CoA ligase (tetradecenoate transport via vectoral Co-A coupling)
   ATP [cytosol] + CoA [cytosol] + H+ [periplasm] + Tetradecenoate (n-C14:1) [periplasm] → AMP [cytosol] + H+ [cytosol] + Diphosphate [cytosol] + Tetradecenoyl-CoA (n-C14:1CoA) [cytosol]
   Genes: WP_010581629.1 or WP_010585054.1 or WP_010587052.1 or WP_083842865.1

81. Fatty-acid-CoA ligase (hexadecanoate transport via vectoral Co-A coupling)
   ATP [cytosol] + CoA [cytosol] + H+ [periplasm] + Hexadecanoate (n-C16:0) [periplasm] → AMP [cytosol] + H+ [cytosol] + Palmitoyl-CoA (n-C16:0CoA) [cytosol] + Diphosphate [cytosol]
   Genes: WP_010581629.1 or WP_010585054.1 or WP_010587052.1 or WP_083842865.1

82. Fatty-acid-CoA ligase (hexadecenoate transport via vectoral Co-A coupling)
   ATP [cytosol] + CoA [cytosol] + H+ [periplasm] + Hexadecenoate (n-C16:1) [periplasm] → AMP [cytosol] + H+ [cytosol] + Hexadecenoyl-CoA (n-C16:1CoA) [cytosol] + Diphosphate [cytosol]
   Genes: WP_010581629.1 or WP_010585054.1 or WP_010587052.1 or WP_083842865.1

83. Fatty-acid-CoA ligase (octadecanoate transport via vectoral Co-A coupling)
   ATP [cytosol] + CoA [cytosol] + H+ [periplasm] + Octadecanoate (n-C18:0) [periplasm] → AMP [cytosol] + H+ [cytosol] + Diphosphate [cytosol] + Stearoyl-CoA (n-C18:0CoA) [cytosol]
   Genes: WP_010581629.1 or WP_010585054.1 or WP_010587052.1 or WP_083842865.1

84. Fatty-acid-CoA ligase (octadecenoate transport via vectoral Co-A coupling)
   ATP [cytosol] + CoA [cytosol] + H+ [periplasm] + Octadecenoate (n-C18:1) [periplasm] → AMP [cytosol] + H+ [cytosol] + Octadecenoyl-CoA (n-C18:1CoA) [cytosol] + Diphosphate [cytosol]
   Genes: WP_010581629.1 or WP_010585054.1 or WP_010587052.1 or WP_083842865.1

85. Fatty-acid-CoA ligase (hexanoate transport via vectoral Co-A coupling)
   ATP [cytosol] + CoA [cytosol] + H+ [periplasm] + Hexanoate (n-C6:0) [periplasm] → AMP [cytosol] + H+ [cytosol] + Hexanoyl-CoA (n-C6:0CoA) [cytosol] + Diphosphate [cytosol]
   Genes: WP_010581629.1 or WP_010585054.1 or WP_010587052.1 or WP_083842865.1

86. Fatty-acid-CoA ligase (octanoate transport via vectoral Co-A coupling)
   ATP [cytosol] + CoA [cytosol] + H+ [periplasm] + Octanoate (n-C8:0) [periplasm] → AMP [cytosol] + H+ [cytosol] + Octanoyl-CoA (n-C8:0CoA) [cytosol] + Diphosphate [cytosol]
   Genes: WP_010581629.1 or WP_010585054.1 or WP_010587052.1 or WP_083842865.1

87. Glucosamine-1-phosphate N-acetyltransferase, EC 2.3.1.157
   Acetyl-CoA + D-Glucosamine 1-phosphate → N-Acetyl-D-glucosamine 1-phosphate + CoA + H+  (cytosol)
   Genes: WP_040593930.1

88. UDP-N-acetylglucosamine diphosphorylase, EC 2.7.7.23
   N-Acetyl-D-glucosamine 1-phosphate + H+ + UTP → Diphosphate + UDP-N-acetyl-D-glucosamine  (cytosol)
   Genes: WP_040593930.1

89. UDP-N-acetylglucosamine 1-carboxyvinyltransferase, EC 2.5.1.7
   Phosphoenolpyruvate + UDP-N-acetyl-D-glucosamine → Phosphate + UDP-N-acetyl-3-O-(1-carboxyvinyl)-D-glucosamine  (cytosol)
   Genes: WP_010584537.1

90. UDP-N-acetylenolpyruvoylglucosamine reductase, EC 1.3.1.98
   H+ + NADPH + UDP-N-acetyl-3-O-(1-carboxyvinyl)-D-glucosamine → NADP+ + UDP-N-acetylmuramate  (cytosol)
   Genes: WP_010587655.1

91. UDP-N-acetylmuramoyl-L-alanine synthetase, EC 6.3.2.8
   L-Alanine + ATP + UDP-N-acetylmuramate → ADP + H+ + Phosphate + UDP-N-acetylmuramoyl-L-alanine  (cytosol)
   Genes: WP_050986282.1

92. UDP-N-acetylmuramoyl-L-alanyl-D-glutamate synthetase, EC 6.3.2.9
   ATP + D-Glutamate + UDP-N-acetylmuramoyl-L-alanine → ADP + H+ + Phosphate + UDP-N-acetylmuramoyl-L-alanyl-D-glutamate  (cytosol)
   Genes: WP_010587762.1

93. UDP-N-acetylmuramoyl-L-alanyl-D-glutamyl-meso-2,6-diaminopimelate synthetase, EC 6.3.2.13
   Meso-2,6-Diaminoheptanedioate + ATP + UDP-N-acetylmuramoyl-L-alanyl-D-glutamate → ADP + H+ + Phosphate + UDP-N-acetylmuramoyl-L-alanyl-D-gamma-glutamyl-meso-2,6-diaminopimelate  (cytosol)
   Genes: WP_010582640.1

94. Alpha-D-glucose cytidylyltransferase, EC 2.7.7.33
   CTP + D-Glucose 1-phosphate + H+ ⇌ Diphosphate + CDP-glucose  (cytosol)
   Genes: WP_010588144.1

95. CDP glucose 4 6 dehydratase, EC 4.2.1.45
   CDP-glucose → H2O + CDP-4-dehydro-6-deoxy-D-glucose  (cytosol)

96. CDP 4 dehydro 6 deoxyglucose reductase
   H+ + NADH + CDP-4-dehydro-6-deoxy-D-glucose → H2O + NAD+ + CDP-4-dehydro-3-6-dideoxy-D-glucose  (cytosol)

97. CDP abequose synthase
   H+ + NADH + CDP-4-dehydro-3-6-dideoxy-D-glucose → NAD+ + CDP-abequose  (cytosol)

98. Abequosyl transferase
   CDP-abequose + Undecaprenyl diphosphate galactose-rhamnose-mannose → CDP + H+ + Undecaprenyl diphosphate galactose-rhamnose-mannose-abequose  (cytosol)

99. O-antigen Acetyl-Transferase
   Acetyl-CoA + Undecaprenyl diphosphate galactose-rhamnose-mannose-abequose → CoA + Undecaprenyl diphosphate galactose-rhamnose-mannose-abequose-acetyl  (cytosol)

100. Glucose-1-phosphate thymidylyltransferase, EC 2.7.7.24
   DTTP + D-Glucose 1-phosphate + H+ → DTDPglucose + Diphosphate  (cytosol)
   Genes: WP_010583531.1 or WP_010588144.1 or WP_050986048.1

101. DTDPglucose 4,6-dehydratase, EC 4.2.1.46
   DTDPglucose → DTDP-4-dehydro-6-deoxy-D-glucose + H2O  (cytosol)
   Genes: WP_010583528.1 or WP_010584504.1 or WP_010584802.1 or WP_010586002.1 or WP_010588145.1

102. DTDP-4-dehydrorhamnose 3,5-epimerase, EC 5.1.3.13
   DTDP-4-dehydro-6-deoxy-D-glucose → DTDP-4-dehydro-6-deoxy-L-mannose  (cytosol)
   Genes: WP_010583527.1 or WP_010588147.1

103. DTDP-4-dehydrorhamnose reductase, EC 1.1.1.133
   DTDP-4-dehydro-6-deoxy-L-mannose + H+ + NADPH → DTDP-L-rhamnose + NADP+  (cytosol)
   Genes: WP_010583529.1 or WP_010588098.1

104. Rhamnosyl transferase
   DTDP-L-rhamnose + Undecaprenyl diphosphate galactose → DTDP + H+ + Undecaprenyl diphosphate galactose-rhamnose  (cytosol)

105. Mannosyl transferase
   GDP-D-mannose + Undecaprenyl diphosphate galactose-rhamnose → GDP + H+ + Undecaprenyl diphosphate galactose-rhamnose-mannose  (cytosol)

106. Glutamine-fructose-6-phosphate transaminase, EC 2.6.1.16
   D-Fructose 6-phosphate + L-Glutamine → D-Glucosamine 6-phosphate + L-Glutamate  (cytosol)
   Genes: WP_010583008.1

107. Phosphoglucosamine mutase, EC 5.4.2.10
   D-Glucosamine 1-phosphate ⇌ D-Glucosamine 6-phosphate  (cytosol)
   Genes: WP_010583724.1

108. Glutamate racemase, EC 5.1.1.3
   D-Glutamate ⇌ L-Glutamate  (cytosol)

109. Mannose-1-phosphate guanylyltransferase (GDP), EC 2.7.7.22
   GDP + H+ + D-Mannose 1-phosphate → GDP-D-mannose + Phosphate  (cytosol)
   Genes: WP_010587501.1

110. Myo-inositol 1-phosphatase, EC 3.1.3.25
   H2O + 1D-myo-Inositol 1-phosphate → Myo-Inositol + Phosphate  (cytosol)
   Genes: WP_063710376.1

111. Undecaprenyl-diphosphatase
   H2O + Undecaprenyl diphosphate → H+ + Phosphate + Undecaprenyl phosphate  (cytosol)
   Genes: WP_010586752.1

112. Undecaprenol-phosphate galactosephosphotransferase
   2 H+ + Undecaprenyl phosphate + UDPgalactose → UMP + Undecaprenyl diphosphate galactose  (cytosol)

113. Undecaprenyl phosphate 4-amino-4-deoxy L-arabinose synthase
   Undecaprenyl phosphate + Uridine 5''-diphospho-{beta}-4-deoxy-4-amino-L-arabinose → Undecaprenyl phosphate-4-amino-4-deoxy-L-arabinose + UDP  (cytosol)
   Genes: WP_010582474.1

114. Undecaprenyl-diphosphatase (periplasm)
   H2O + Undecaprenyl diphosphate → H+ + Phosphate + Undecaprenyl phosphate  (extracellular space)
   Genes: WP_010586752.1

115. UDPglucose 6-dehydrogenase, EC 1.1.1.22
   H2O + 2 NAD+ + UDPglucose → 3 H+ + 2 NADH + UDP-D-glucuronate  (cytosol)
   Genes: WP_010583209.1 or WP_010587300.1

Genes: WP_010587390.1, WP_010588356.1, WP_010581780.1, WP_010583059.1, WP_010583491.1, WP_010587391.1, WP_010585222.1, WP_010586911.1, WP_010585157.1, WP_029247031.1, WP_010587392.1, WP_010587656.1, WP_010587548.1, WP_029246684.1, WP_010581629.1, WP_010585054.1, WP_010587052.1, WP_083842865.1, WP_040593930.1, WP_010588144.1, WP_010583531.1, WP_050986048.1, WP_010583008.1, WP_010587501.1, WP_063710376.1, WP_010584894.1, WP_010583724.1, WP_010583527.1, WP_010588147.1, WP_010583529.1, WP_010588098.1, WP_010583528.1, WP_010584504.1, WP_010584802.1, WP_010586002.1, WP_010588145.1, WP_010582640.1, WP_010584537.1, WP_010584394.1, WP_010587762.1, WP_050986282.1, WP_010587655.1, WP_010586752.1, WP_010583209.1, WP_010587300.1, WP_010582641.1, WP_010582474.1

Subsystem: Cell Envelope Biosynthesis